Pyrimidine synthesis in Lactobacillus iners LactinV 03V1 b
Subsystem of AGORA2 Lactobacillus iners LactinV 03V1 b, a genome-scale metabolic model of Lactobacillus iners LactinV 03V1 b, version 2.01. It holds 12 reactions and 19 genes.
Reactions are grouped by the subsystem they have in other AGORA2 strains.

- 2 ATP + L-glutamine + H2O + Bicarbonate -> 2 ADP + Carbamoyl phosphate + L-glutamate + 2 H+ + phosphate in the cytoplasm. Carbamoyl-Phosphate Synthase (Glutamine-Hydrolysing) (EC 6.3.5.5), encoded by HMPREF9212_RS00710 and HMPREF9212_RS00705.
- L-aspartate + Carbamoyl phosphate -> N-Carbamoyl-L-aspartate + H+ + phosphate in the cytoplasm. aspartate carbamoyltransferase (EC 2.1.3.2), encoded by HMPREF9212_RS00695 or WP_006732119.1.
- (S)-dihydroorotate + H2O <-> N-Carbamoyl-L-aspartate + H+ in the cytoplasm. Dihydroorotase (EC 3.5.2.3), encoded by WP_006732109.1 or HMPREF9212_RS00700.
- ATP + L-glutamine + H2O + UTP -> ADP + CTP + L-glutamate + 2 H+ + phosphate in the cytoplasm. CTP Synthase (Glutamine) (EC 6.3.4.2), encoded by HMPREF9212_RS06570.
- (S)-dihydroorotate + Ubiquinone-8 -> Orotate + Ubiquinol-8 in the cytoplasm. dihydoorotic acid dehydrogenase (quinone8) (EC 1.3.5.2), encoded by unknown gene and HMPREF9212_RS00685.
- Orotate + 5-Phospho-alpha-D-ribose 1-diphosphate -> Orotidine 5-phosphate + Diphosphate in the cytoplasm. Orotidine-5-phosphate pyrophosphate phosphoribosyltransferase (EC 2.4.2.10), encoded by WP_006728884.1 or HMPREF9212_RS00670.
- H+ + Orotidine 5-phosphate -> CO2 + UMP in the cytoplasm. Orotidine-5-Phosphate Decarboxylase (EC 4.1.1.23), encoded by HMPREF9212_RS00675 or WP_006732114.1.
- (S)-dihydroorotate + Menaquinone 8 -> Menaquinol 8 + Orotate in the cytoplasm. dihydroorotic acid (menaquinone-8) (EC 1.3.5.2), encoded by unknown gene and HMPREF9212_RS00685.
- ATP + Uridine -> ADP + H+ + UMP in the cytoplasm. Uridine Kinase (ATP:Uridine) (EC 2.7.1.213, 2.7.1.48), encoded by HMPREF9212_RS01865 or udk [WP_006729167.1].
- GTP + Uridine -> GDP + H+ + UMP in the cytoplasm. uridine kinase (GTP:Uridine) (EC 2.7.1.48), encoded by udk [WP_006729167.1] or HMPREF9212_RS01865.
- ITP(3-) + Uridine -> H+ + IDP(3-) + UMP in the cytoplasm. uridine kinase (ITP:Uridine) (EC 2.7.1.48), encoded by HMPREF9212_RS01865 or udk [WP_006729167.1].
- alpha-D-Ribose 5-phosphate + uracil <-> H2O + Pseudouridine 5-phosphate in the cytoplasm. yUMP synthetase (EC 4.2.1.70), encoded by (HMPREF9212_RS05965 and HMPREF9212_RS03750) or ((WP_006732778.1 or HMPREF9212_RS05475) and unknown genes and HMPREF9212_RS06360 and unknown genes.